Pathway: Tyrosine metabolism - Candidatus Nitrosopumilus sp. SW
KEGG pathway niw00350
Organism: Candidatus Nitrosopumilus sp. SW (Prokaryotes > Archaea > Nitrososphaerota > Nitrosopumilus)
Projected from a reference pathway through KEGG orthologs, so not all of it need apply to this organism.
Class: Metabolism > Amino acid metabolism

Reactions:
* L-Tyrosine <=> 3-(4-Hydroxyphenyl)pyruvate. L-Tyrosine + 2-Oxoglutarate <=> 3-(4-Hydroxyphenyl)pyruvate + L-Glutamate (R00734, EC 2.6.1.1, 2.6.1.9). Catalysed by aspartate aminotransferase: Nisw_00415, Nisw_02135; histidinol-phosphate aminotransferase: hisC (Nisw_06125).
* Succinate semialdehyde => Succinate. Succinate semialdehyde + NAD+ + H2O <=> Succinate + NADH + H+ (R00713, EC 1.2.1.16). Catalysed by succinate-semialdehyde dehydrogenase / glutarate-semialdehyde dehydrogenase: Nisw_05850.
* Succinate semialdehyde => Succinate. Succinate semialdehyde + NADP+ + H2O <=> Succinate + NADPH + H+ (R00714, EC 1.2.1.16, 1.2.1.79). Catalysed by succinate-semialdehyde dehydrogenase / glutarate-semialdehyde dehydrogenase: Nisw_05850.
* 3,4-Dihydroxyphenylethyleneglycol <=> 3,4-Dihydroxymandelaldehyde. 3,4-Dihydroxyphenylethyleneglycol + NAD+ <=> 3,4-Dihydroxymandelaldehyde + NADH + H+ (R04880, EC 1.1.1.1). Catalysed by alcohol dehydrogenase, propanol-preferring: Nisw_02270, Nisw_07690.
